Transport, Outer Membrane Porin in Erysipelothrix rhusiopathiae str Fujisawa
Subsystem of EMBL GEMs Erysipelothrix rhusiopathiae str Fujisawa, a genome-scale metabolic model of Erysipelothrix rhusiopathiae str Fujisawa. It holds 22 reactions and 1 gene.
The model file names no subsystems; reactions are grouped by the subsystem or pathway that their identifiers have in BiGG, VMH, KEGG or MetaCyc, so a group may be only a fragment of its pathway.

1. 23cAMP transport via diffusion (extracellular to periplasm) (23CAMPtex)
   2',3'-Cyclic AMP [extracellular space] <-> 2',3'-Cyclic AMP [periplasm]

2. 23cCMP transport via diffusion (extracellular to periplasm) (23CCMPtex)
   2',3'-Cyclic CMP [extracellular space] <-> 2',3'-Cyclic CMP [periplasm]

3. 23cGMP transport via diffusion (extracellular to periplasm) (23CGMPtex)
   2',3'-Cyclic GMP [extracellular space] <-> 2',3'-Cyclic GMP [periplasm]

4. 23cUMP transport via diffusion (extracellular to periplasm) (23CUMPtex)
   2',3'-Cyclic UMP [extracellular space] <-> 2',3'-Cyclic UMP [periplasm]

5. N-acetylmuramate transport via diffusion (extracellular to periplasm) (ACMUMtex)
   N-Acetylmuramate [extracellular space] -> N-Acetylmuramate [periplasm]

6. Adenine transport via diffusion (extracellular to periplasm) (ADEtex)
   Adenine [extracellular space] <-> Adenine [periplasm]

7. Aminoimidazole riboside transport via diffusion extracellular to periplasm (AIRStex)
   Aminoimidazole-riboside [extracellular space] <-> Aminoimidazole-riboside [periplasm]

8. L-ascorbate transport via diffusion (extracellular to periplasm) (ASCBtex)
   L-Ascorbate [extracellular space] <-> L-Ascorbate [periplasm]

9. Cadmium (Cd+2) transport via diffusion (extracellular to periplasm) (CD2tex)
   Cadmium [extracellular space] <-> Cadmium [periplasm]

10. Chloride (Cl-1) transport via diffusion (extracellular to periplasm) (CLtex)
   Chloride [extracellular space] <-> Chloride [periplasm]

11. Cytidine transport via diffusion (extracellular to periplasm) (CYTDtex)
   Cytidine [extracellular space] <-> Cytidine [periplasm]

12. D-arabinose transport via diffusion (extracellular to periplasm) (DARBtex)
   D Arabinose [extracellular space] <-> D Arabinose [periplasm]
   Genes: WP_013853484.1

13. Iron (II) transport via diffusion (extracellular to periplasm) (FE2tex)
   Fe2+ [extracellular space] <-> Fe2+ [periplasm]

14. Beta D-galactose transport via diffusion (extracellular to periplasm) (GALBDtex)
   Beta D-Galactose [extracellular space] <-> Beta D-Galactose [periplasm]

15. Glucose transport via diffusion (extracellular to periplasm) (GLCtex)
   D-Glucose [extracellular space] <-> D-Glucose [periplasm]

16. Guanosine transport via diffusion (extracellular to periplasm) (GSNtex)
   Guanosine [extracellular space] <-> Guanosine [periplasm]

17. H2O transport via diffusion (extracellular to periplasm) (H2Otex)
   H2O [extracellular space] <-> H2O [periplasm]
   Genes: none (spontaneous)

18. L-alanyl-L-glutamate transport via diffusion (extracellular to periplasm) (LALALGLUtex)
   L-alanine-L-glutamate [extracellular space] <-> L-alanine-L-glutamate [periplasm]

19. Magnesium (Mg+2) transport via diffusion (extracellular to periplasm) (MG2tex)
   Magnesium [extracellular space] <-> Magnesium [periplasm]

20. Ammonia transport via diffusion (extracellular to periplasm) (NH4tex)
   Ammonium [extracellular space] <-> Ammonium [periplasm]
   Genes: none (spontaneous)

21. Putrescine transport via diffusion (extracellular to periplasm) (PTRCtex)
   Putrescine [extracellular space] <-> Putrescine [periplasm]

22. Salicin transport transport via diffusion extracellular to periplasm (SALCNtex)
   Salicin [extracellular space] <-> Salicin [periplasm]
   Genes: WP_013853484.1